human (SysBioChalmers/EnzymeConstrained_humanModels): Omega-3 fatty acid metabolism
Organism: Homo sapiens
75 reactions and 50 genes.

- H+ + linolenoyl-CoA + NADPH + O2 => (6Z,9Z,12Z,15Z)-octadecatetraenoyl-CoA + 2 H2O + NADP+ in the cytosol. HMR 2472 (EC 1.14.19.-), encoded by (FADS2) or (FADS1) or (FADS3).
- (6Z,9Z,12Z,15Z)-octadecatetraenoyl-CoA + malonyl-CoA => 3-keto-eicosa-8,11,14,17-all-cis-tetraenoyl-CoA + CO2 + CoA in the cytosol. HMR_2475 (EC 2.3.1.199), encoded by (ELOVL5) or (ELOVL1) or (ELOVL4) or (ELOVL3) or (ELOVL7) or (ELOVL6) or (ELOVL2).
- 3-keto-eicosa-8,11,14,17-all-cis-tetraenoyl-CoA + H+ + NADPH => 3(S)-hydroxy-all-cis-8,11,14,17-eicosatetraenoyl-CoA + NADP+ in the cytosol. HMR_2478 (EC 1.1.1.330), encoded by HSD17B12.
- 3(S)-hydroxy-all-cis-8,11,14,17-eicosatetraenoyl-CoA => eicosa-(2E,8Z,11Z,14Z,17Z)-pentaenoyl-CoA + H2O in the cytosol. HMR_2480 (EC 4.2.1.134), encoded by (HACD3) or (HIGD2A) or (HACD1) or (HACD4) or (HACD2).
- eicosa-(2E,8Z,11Z,14Z,17Z)-pentaenoyl-CoA + H+ + NADPH => (8Z,11Z,14Z,17Z)-eicosatetraenoyl-CoA + NADP+ in the cytosol. HMR_2482 (EC 1.3.1.93), encoded by (TECR) or (TECRL).
- (8Z,11Z,14Z,17Z)-eicosatetraenoyl-CoA + H+ + NADPH + O2 => (5Z,8Z,11Z,14Z,17Z)-eicosapentaenoyl-CoA + 2 H2O + NADP+ in the cytosol. HMR 2484 (EC 1.14.19.-), encoded by (FADS2) or (FADS1) or (FADS3).
- (5Z,8Z,11Z,14Z,17Z)-eicosapentaenoyl-CoA + malonyl-CoA => 3-oxo-docosa-7,10,13,16,19-all-cis-pentaenoyl-CoA + CO2 + CoA in the cytosol. HMR_2486 (EC 2.3.1.199), encoded by (ELOVL5) or (ELOVL1) or (ELOVL4) or (ELOVL3) or (ELOVL7) or (ELOVL6) or (ELOVL2).
- 3-oxo-docosa-7,10,13,16,19-all-cis-pentaenoyl-CoA + H+ + NADPH => 3(S)-hydroxy-docosa-7,10,13,16,19-all-cis-pentaenoyl-CoA + NADP+ in the cytosol. HMR_2489 (EC 1.1.1.330), encoded by HSD17B12.
- 3(S)-hydroxy-docosa-7,10,13,16,19-all-cis-pentaenoyl-CoA => 2-trans-7,10,13,16,19-all-cis-docosahexaenoyl-CoA + H2O in the cytosol. HMR_2491 (EC 4.2.1.134), encoded by (HACD3) or (HIGD2A) or (HACD1) or (HACD4) or (HACD2).
- 2-trans-7,10,13,16,19-all-cis-docosahexaenoyl-CoA + H+ + NADPH => (7Z,10Z,13Z,16Z,19Z)-docosapentaenoyl-CoA + NADP+ in the cytosol. HMR_2493 (EC 1.3.1.93), encoded by (TECR) or (TECRL).
- (7Z,10Z,13Z,16Z,19Z)-docosapentaenoyl-CoA + H+ + NADPH + O2 => (4Z,7Z,10Z,13Z,16Z,19Z)-docosahexaenoyl-CoA + 2 H2O + NADP+ in the cytosol. HMR 2495, no gene assigned.
- (7Z,10Z,13Z,16Z,19Z)-docosapentaenoyl-CoA + malonyl-CoA => 3-oxo-tetracosa-9,12,15,18,21-all-cis-pentaenoyl-CoA + CO2 + CoA in the cytosol. HMR_2497 (EC 2.3.1.199), encoded by (ELOVL5) or (ELOVL1) or (ELOVL4) or (ELOVL3) or (ELOVL7) or (ELOVL6) or (ELOVL2).
- 3-oxo-tetracosa-9,12,15,18,21-all-cis-pentaenoyl-CoA + H+ + NADPH => 3(S)-hydroxy-tetracosa-9,12,15,18,21-all-cis-pentaenoyl-CoA + NADP+ in the cytosol. HMR_2499 (EC 1.1.1.330), encoded by HSD17B12.
- 3(S)-hydroxy-tetracosa-9,12,15,18,21-all-cis-pentaenoyl-CoA => 2-trans-9,12,15,18,21-all-cis-tetracosahexaenoyl-CoA + H2O in the cytosol. HMR_2501 (EC 4.2.1.134), encoded by (HACD3) or (HIGD2A) or (HACD1) or (HACD4) or (HACD2).
- 2-trans-9,12,15,18,21-all-cis-tetracosahexaenoyl-CoA + H+ + NADPH => (9Z,12Z,15Z,18Z,21Z)-tetracosapentaenoyl-CoA + NADP+ in the cytosol. HMR_2503 (EC 1.3.1.93), encoded by (TECR) or (TECRL).
- (9Z,12Z,15Z,18Z,21Z)-tetracosapentaenoyl-CoA + H+ + NADH + O2 => (6Z,9Z,12Z,15Z,18Z,21Z)-tetracosahexaenoyl-CoA + 2 H2O + NAD+ in the cytosol. HMR_2505 (EC 1.14.19.3), encoded by (FADS2) or (FADS1) or (FADS3).
- (8Z,11Z,14Z,17Z)-eicosatetraenoyl-CoA + malonyl-CoA => 3-oxo-docosa-10,13,16,19-all-cis-tetraenoyl-CoA + CO2 + CoA in the cytosol. HMR_2515 (EC 2.3.1.199), encoded by (ELOVL5) or (ELOVL1) or (ELOVL4) or (ELOVL3) or (ELOVL7) or (ELOVL6) or (ELOVL2).
- 3-oxo-docosa-10,13,16,19-all-cis-tetraenoyl-CoA + H+ + NADPH => 3(S)-hydroxy-docosa-10,13,16,19-all-cis-tetraenoyl-CoA + NADP+ in the cytosol. HMR_2516 (EC 1.1.1.330), encoded by HSD17B12.
- 3(S)-hydroxy-docosa-10,13,16,19-all-cis-tetraenoyl-CoA => H2O + trans,cis,cis,cis,cis-2,10,13,16,19-docosapentaenoyl-CoA in the cytosol. HMR_2518 (EC 4.2.1.134), encoded by (HACD3) or (HIGD2A) or (HACD1) or (HACD4) or (HACD2).
- H+ + NADPH + trans,cis,cis,cis,cis-2,10,13,16,19-docosapentaenoyl-CoA => 10,13,16,19-docosatetraenoyl-CoA + NADP+ in the cytosol. HMR_2520 (EC 1.3.1.93), encoded by (TECR) or (TECRL).
- 10,13,16,19-docosatetraenoyl-CoA + malonyl-CoA => 3-oxo-tetracosa-12,15,18,21-all-cis-tetraenoyl-CoA + CO2 + CoA in the cytosol. HMR_2522 (EC 2.3.1.199), encoded by (ELOVL5) or (ELOVL1) or (ELOVL4) or (ELOVL3) or (ELOVL7) or (ELOVL6) or (ELOVL2).
- 3-oxo-tetracosa-12,15,18,21-all-cis-tetraenoyl-CoA + H+ + NADPH => 3(S)-hydroxy-tetracosa-12,15,18,21-all-cis-tetraenoyl-CoA + NADP+ in the cytosol. HMR_2524 (EC 1.1.1.330), encoded by HSD17B12.
- 3(S)-hydroxy-tetracosa-12,15,18,21-all-cis-tetraenoyl-CoA => H2O + trans,cis,cis,cis,cis-2,12,15,18,21-tetracosapentaenoyl-CoA in the cytosol. HMR_2526 (EC 4.2.1.134), encoded by (HACD3) or (HIGD2A) or (HACD1) or (HACD4) or (HACD2).
- H+ + NADPH + trans,cis,cis,cis,cis-2,12,15,18,21-tetracosapentaenoyl-CoA => 12,15,18,21-tetracosatetraenoyl-CoA + NADP+ in the cytosol. HMR_2528 (EC 1.3.1.93), encoded by (TECR) or (TECRL).
- (6Z,9Z,12Z,15Z,18Z,21Z)-tetracosahexaenoyl-CoA + O2 => delta2-THA-CoA + H2O2 in the peroxisome. HMR_2510 (EC 1.3.3.6), encoded by (ACOX3) or (ACOX1).
- delta2-THA-CoA + H2O => 3-hydroxy-THA-CoA in the peroxisome. HMR_2511 (EC 4.2.1.17), encoded by EHHADH.
- 3-hydroxy-THA-CoA + NAD+ => 3-keto-THA-CoA + H+ + NADH in the peroxisome. HMR_2512 (EC 1.1.1.35, 1.1.1.211), encoded by (EHHADH) or (HSD17B4).
- 3-keto-THA-CoA + CoA => (4Z,7Z,10Z,13Z,16Z,19Z)-docosahexaenoyl-CoA + acetyl-CoA in the peroxisome. HMR_2513 (EC 2.3.1.16), encoded by (ACAA1) or (MYO5B).
- linolenoyl-CoA + malonyl-CoA => 3-oxoeicosa-cis,cis,cis-11,14,17-trienoyl-CoA + CO2 + CoA in the cytosol. Very-Long-Chain 3-Oxoacyl Coenzyme A Synthase (EC 2.3.1.199), encoded by (ELOVL5) or (ELOVL1) or (ELOVL4) or (ELOVL3) or (ELOVL7) or (ELOVL6) or (ELOVL2).
- 3-oxoeicosa-cis,cis,cis-11,14,17-trienoyl-CoA + H+ + NADPH => (3S)-hydroxy-eicosa-cis,cis,cis-11,14,17-trienoyl-CoA + NADP+ in the cytosol. Very-Long-Chain 3-Oxoacyl Coenzyme A Reductase (EC 1.1.1.330), encoded by HSD17B12.
- (3S)-hydroxy-eicosa-cis,cis,cis-11,14,17-trienoyl-CoA => H2O + trans,cis,cis,cis-2,11,14,17-eicosatetraenoyl-CoA in the cytosol. Very-Long-Chain (3R)-3-Hydroxyacyl Coenzyme A Dehydratase (EC 4.2.1.134), encoded by (HACD3) or (HIGD2A) or (HACD1) or (HACD4) or (HACD2).
- H+ + NADPH + trans,cis,cis,cis-2,11,14,17-eicosatetraenoyl-CoA => (11Z,14Z,17Z)-eicosatrienoyl-CoA + NADP+ in the cytosol. Very-Long-Chain Enoyl Coenzyme A Reductase (EC 1.3.1.93), encoded by (TECR) or (TECRL).
- (11Z,14Z,17Z)-eicosatrienoyl-CoA + malonyl-CoA => 3-oxo-docosa-13,16,19-all-cis-trienoyl-CoA + CO2 + CoA in the cytosol. Very-Long-Chain 3-Oxoacyl Coenzyme A Synthase (EC 2.3.1.199), encoded by (ELOVL5) or (ELOVL1) or (ELOVL4) or (ELOVL3) or (ELOVL7) or (ELOVL6) or (ELOVL2).
- 3-oxo-docosa-13,16,19-all-cis-trienoyl-CoA + H+ + NADPH => 3(S)-hydroxy-docosa-13,16,19-all-cis-trienoyl-CoA + NADP+ in the cytosol. Very-Long-Chain 3-Oxoacyl Coenzyme A Reductase (EC 1.1.1.330), encoded by HSD17B12.
- 3(S)-hydroxy-docosa-13,16,19-all-cis-trienoyl-CoA => H2O + trans,cis,cis,cis-2,13,16,19-docosatetraenoyl-CoA in the cytosol. Very-Long-Chain (3R)-3-Hydroxyacyl Coenzyme A Dehydratase (EC 4.2.1.134), encoded by (HACD3) or (HIGD2A) or (HACD1) or (HACD4) or (HACD2).
- H+ + NADPH + trans,cis,cis,cis-2,13,16,19-docosatetraenoyl-CoA => 13,16,19-docosatrienoyl-CoA + NADP+ in the cytosol. Very-Long-Chain Enoyl Coenzyme A Reductase (EC 1.3.1.93), encoded by (TECR) or (TECRL).
- EPA + O2 => 5(S)-HpEPE in the cytosol. HMR_2544 (EC 1.13.11.34), encoded by ALOX5.
- 5(S)-HEPE + H2O <=> 5(S)-HpEPE + 2 H+ in the cytosol. HMR_2545, no gene assigned.
- 5(S)-HpEPE <=> H2O + leukotriene A5 in the cytosol. HMR_2549, no gene assigned.
- H2O + leukotriene A5 => 5,12-dihydroxy-(6E)-LTB5 in the cytosol. HMR_2550, no gene assigned.
- H2O + leukotriene A5 <=> leukotriene B5 in the cytosol. HMR_2551 (EC 3.3.2.6), encoded by LTA4H.
- leukotriene B5 + NADPH + O2 => 20-hydroxy-LTB5 + H2O + NADP+ in the cytosol. HMR_2553 (EC 1.14.13.30), encoded by (CYP4F11) or (CYP4F22) or (CYP4F2) or (CYP4F8) or (CYP4F3).
- GSH + leukotriene A5 <=> leukotriene C5 in the cytosol. HMR_2552 (EC 4.4.1.20), encoded by LTC4S.
- H2O + leukotriene C5 <=> glutamate + leukotriene D5 in the cytosol. HMR_2556 (EC 2.3.2.2), encoded by (GGT5) or (GGT1) or (GGTLC2) or (GGT7) or (GGT2) or (GGT6) or (ENSG00000183038).
- 5(S)-HEPE + NADP+ <=> 5-oxo-EPE + H+ + NADPH in the cytosol. HMR_2546 (EC 1.1.1.184), encoded by (DHRS4) or (CBR1) or (CBR3).
- 5(S)-HEPE + NADP+ <=> 5-oxo-EPE + H+ + NADPH in the peroxisome. HMR_2548 (EC 1.1.1.184), encoded by (DHRS4) or (CBR1) or (CBR3).
- leukotriene B5 + NADPH + O2 => 20-hydroxy-LTB5 + H2O + NADP+ in the endoplasmic reticulum. HMR_2555 (EC 1.14.13.30), encoded by (CYP4F11) or (CYP4F22) or (CYP4F2) or (CYP4F8) or (CYP4F3).
- EPA + O2 => 15(R)-HpEPE in the cytosol. HMR_2557 (EC 1.14.99.1), encoded by (PTGS2) or (PTGS1).
- 15(R)-HpEPE => 15(S)-HpEPE in the cytosol. HMR 2558, no gene assigned.
- 15(S)-HEPE + H2O <=> 15(S)-HpEPE + 2 H+ in the cytosol. HMR_2559, no gene assigned.
- 15(R)-HEPE + H2O <=> 15(R)-HpEPE + 2 H+ in the cytosol. HMR 2560, no gene assigned.
- 15(R)-HEPE + O2 => 5(S),6(S)-epoxy-15(R)-HEPE + H2O in the cytosol. HMR_2561 (EC 1.13.11.34), encoded by ALOX5.
- 5(S),6(S)-epoxy-15(R)-HEPE + H2O => 15-epi-lipoxin B5 in the cytosol. HMR_2562 (EC 3.3.2.9, 3.3.2.10), encoded by (EPHX2) or (EPHX1).
- 5(S),6(S)-epoxy-15(R)-HEPE + H2O => 15-epi-lipoxin A5 + H+ in the cytosol. HMR_2563 (EC 3.3.2.9, 3.3.2.10), encoded by (EPHX2) or (EPHX1).
- EPA + O2 => 5(S)-HpEPE in the nucleus. HMR_2565 (EC 1.13.11.34), encoded by ALOX5.
- EPA + O2 => 15(R)-HpEPE in the nucleus. HMR_2566 (EC 1.14.99.1), encoded by (PTGS2) or (PTGS1).
- 15(R)-HEPE + H2O <=> 15(R)-HpEPE + 2 H+ in the nucleus. HMR_2567, no gene assigned.
- 15(R)-HEPE + O2 => 5(S),6(S)-epoxy-15(R)-HEPE + H2O in the nucleus. HMR_2568 (EC 1.13.11.34), encoded by ALOX5.
- EPA + O2 => 15(R)-HpEPE in the endoplasmic reticulum. HMR_2570 (EC 1.14.99.1), encoded by (PTGS2) or (PTGS1).
- 15(R)-HEPE + H2O <=> 15(R)-HpEPE + 2 H+ in the endoplasmic reticulum. HMR 2571, no gene assigned.
- 15(R)-HEPE + O2 => 5(S),6(S)-epoxy-15(R)-HEPE + H2O in the endoplasmic reticulum. HMR_2572 (EC 1.13.11.34), encoded by ALOX5.
- 5(S),6(S)-epoxy-15(R)-HEPE + H2O => 15-epi-lipoxin A5 + H+ in the endoplasmic reticulum. HMR_2573 (EC 3.3.2.9, 3.3.2.10), encoded by (EPHX2) or (EPHX1).
- 5(S),6(S)-epoxy-15(R)-HEPE + H2O => 15-epi-lipoxin B5 in the endoplasmic reticulum. HMR_2574 (EC 3.3.2.9, 3.3.2.10), encoded by (EPHX2) or (EPHX1).
- EPA + O2 => 15(R)-HpEPE in the peroxisome. HMR_2576 (EC 1.14.99.1), encoded by (PTGS2) or (PTGS1).
- 15(R)-HEPE + H2O <=> 15(R)-HpEPE + 2 H+ in the peroxisome. HMR_2577, no gene assigned.
- 15(R)-HEPE + O2 => 5(S),6(S)-epoxy-15(R)-HEPE + H2O in the peroxisome. HMR_2578 (EC 1.13.11.34), encoded by ALOX5.
- 5(S),6(S)-epoxy-15(R)-HEPE + H2O => 15-epi-lipoxin A5 + H+ in the peroxisome. HMR_2579 (EC 3.3.2.9, 3.3.2.10), encoded by (EPHX2) or (EPHX1).
- 5(S),6(S)-epoxy-15(R)-HEPE + H2O => 15-epi-lipoxin B5 in the peroxisome. HMR_2580 (EC 3.3.2.9, 3.3.2.10), encoded by (EPHX2) or (EPHX1).
- EPA + H+ + NADPH + O2 => H2O + NADP+ + PGH3 in the cytosol. Prostaglandin-Endoperoxide Synthase (EC 1.14.99.1), encoded by (PTGS2) or (PTGS1) or (TBCB).
- PGH3 <=> prostaglandin E3 in the cytosol. HMR_2583 (EC 5.3.99.3), encoded by (PTGES3) or (PTGES2) or (PTGES).
- EPA + H+ + NADPH + O2 => H2O + NADP+ + PGH3 in the nucleus. HMR_2582 (EC 1.14.99.1), encoded by (PTGS2) or (PTGS1) or (TBCB).
- PGH3 <=> prostaglandin E3 in the nucleus. HMR_2584 (EC 5.3.99.3), encoded by (PTGES3) or (PTGES2) or (PTGES).
- (18R)-HEPE + O2 => 5,6-epoxy,(18R)-HEPE + H2O in the cytosol. HMR_2586 (EC 1.13.11.34), encoded by ALOX5.
- 5,12,18R-TriHEPE <=> 5,6-epoxy,(18R)-HEPE + H2O in the cytosol. HMR_2587, no gene assigned.
- (18R)-hydroxy-(5Z,8Z,11Z,14Z,16E)-eicosapentaenoic acid + O2 <=> 5,6-epoxy,(18R)-HEPE + H2O in the cytosol. HMR_2588 (EC 1.13.11.34), encoded by ALOX5.